Pyruvate metabolism in Moraxella catarrhalis
Subsystem of 480.345 (emmamglass/PATHGENN), a genome-scale metabolic model of Moraxella catarrhalis. It holds 8 reactions and 9 genes.
The model file names no subsystems; reactions are grouped by the subsystem or pathway that their identifiers have in BiGG, VMH, KEGG or MetaCyc, so a group may be only a fragment of its pathway.
Identifiers like mct:MCR_0822 are KEGG genes, often of other species, which seem to stand in for this genome's matching genes.

reaction | equation | compartment | EC | gene rule | PMID
rxn35452_c: L-Lactate Dehydrogenase (Ferricytochrome) | 2 Cytochrome c3+ + L-Lactate ⇌ 2 Cytochrome c2+ + Pyruvate + 2 H+ | cytosol | 1.1.2.3 | mct:MCR_0822 | -
rxn27983_c: Malate Dehydrogenase (Oxaloacetate Decarboxylating) (Nadp+) | L-Malate + NADP ⇌ NADPH + CO2 + Pyruvate | cytosol | 1.1.1.40 | mcs:DR90_1452 | -
rxn33266_c: ATP:pyruvate, water phosphotransferase | H2O + ATP + Pyruvate → Phosphate + AMP + Phosphoenolpyruvate + 3 H+ | cytosol | 2.7.9.2 | mcs:DR90_801 | -
rxn30364_c: (R)-Lactate:ferricytochrome-c 2-oxidoreductase | 2 Cytochrome c3+ + D-Lactate ⇌ Pyruvate + 2 H+ + 2 Cytochrome c2+ | cytosol | 1.1.2.4 | mct:MCR_0314 | -
rxn33079_c: Glyoxalase Ii | (R)-S-Lactoylglutathione + H2O ⇌ D-Lactate + GSH + H+ | cytosol | 3.1.2.6 | ebv:F0358_15315 or mcat:MC25239_01172 | -
rxn38132_c: (R)-S-Lactoylglutathione methylglyoxal-lyase (isomerizing) | (R)-S-Lactoylglutathione ⇌ 2-Oxopropanal + GSH | cytosol | 4.4.1.5 | mcs:DR90_496 | -
rxn34244_c: Malate Synthase | H2O + Acetyl-CoA + Glyoxalate → CoA + H+ + L-Malate | cytosol | 2.3.3.9, 4.1.3.2 | mcat:MC25239_01547 | -
rxn30335_c: Acetyl-CoA hydrolase | H2O + Acetyl-CoA → CoA + Acetate + H+ | cytosol | 3.1.2.1 | dat:HRM2_15970 | -

Genes: mct:MCR_0822, mcs:DR90_1452, mcs:DR90_801, ebv:F0358_15315, mcat:MC25239_01172, mcat:MC25239_01547, mcs:DR90_496, mct:MCR_0314, dat:HRM2_15970